Taurine and hypotaurine metabolism in Salmonella enterica subsp enterica serovar 4512i str CVM23701
Subsystem of AGORA2 Salmonella enterica subsp enterica serovar 4512i str CVM23701, a genome-scale metabolic model of Salmonella enterica subsp enterica serovar 4512i str CVM23701, version 2.01. It holds 3 reactions and 7 genes.

reaction | equation | compartment | EC | gene rule | PMID
LCYSTCBOXL: 3-Sulfoalanine Carboxy-Lyase | L-cysteate(1-) + H+ => CO2 + Taurine | cytosol | 4.1.1.15, 4.1.1.29 | WP_000978690.1 or WP_001278579.1 | -
TAUAT: L-arginine:taurine amidinotransferase | L-arginine + Taurine <=> Ornithine + Taurocyamine | cytosol | - | SE451236_RS06090 or SE451236_RS00340 or WP_000130175.1 or SE451236_RS18755 | -
r0381: Hypotaurine:NAD+ Oxidoreductase | H2O + Hypotaurine + NAD+ <=> H+ + NADH + Taurine | cytosol | - | WP_000160774.1 | -

Genes: WP_000978690.1, WP_001278579.1, SE451236_RS06090, SE451236_RS00340, WP_000130175.1, SE451236_RS18755, WP_000160774.1